Nicotinate and nicotinamide metabolism in Bacillus subtilis XF-1
Subsystem of Path2Models BMID000000142121, a genome-scale metabolic model of Bacillus subtilis XF-1. It holds 13 reactions and 9 genes.
The model assigns no subsystems; reactions are grouped by the KEGG pathway of their KEGG reaction, so a group may be only a fragment of its pathway. Arrows are two-way because the pipeline did not curate directions.

reaction | equation | compartment | EC | gene rule | PMID
MNXR55085_i: L-aspartate:oxygen oxidoreductase | H(+) + hydrogen peroxide + Iminoaspartate <=> dioxygen + L-aspartate(1-) | intracellular | 1.4.3.16 | C663_2628 | -
MNXR60407_i: L-aspartate:NADP+ oxidoreductase (deaminating) | H(+) + H(+) + Iminoaspartate + NADPH <=> L-aspartate(1-) + NADP(+) | intracellular | 1.4.1.21 | C663_2628 | -
MNXR55081_i: L-aspartate:NAD+ oxidoreductase (deaminating) | H(+) + H(+) + NADH(2-) + Iminoaspartate <=> L-aspartate(1-) + NAD(+) | intracellular | 1.4.1.21 | C663_2628 | -
MNXR3769_i: deamido-NAD+:ammonia ligase (AMP-forming) | H(+) + diphosphate(3-) + AMP + NAD(+) <=> NH4(+) + ATP + deamido-NAD(2-) | intracellular | 6.3.1.5, 6.3.5.1 | C663_0303 | -
MNXR3836_i: ATP:nicotinamide-nucleotide adenylyltransferase | H(+) + nicotinate beta-D-ribonucleotide + ATP <=> diphosphate(3-) + deamido-NAD(2-) | intracellular | 2.7.7.1, 2.7.7.18 | C663_2448 | -
MNXR33034_i: Deamido-NAD+:L-glutamine amido-ligase (AMP-forming) | H2O + ATP + deamido-NAD(2-) + L-glutamine zwitterion <=> H(+) + diphosphate(3-) + AMP + NAD(+) + L-glutamate | intracellular | 6.3.1.5, 6.3.5.1 | C663_0303 | -
MNXR3827_i: ATP:nicotinamide-nucleotide adenylyltransferase | H(+) + ATP + beta-nicotinamide D-ribonucleotide <=> diphosphate(3-) + NAD(+) | intracellular | 2.7.7.1, 2.7.7.18 | C663_2448 | -
MNXR3759_i: ATP:NAD+ 2'-phosphotransferase | H(+) + NADP(+) + ADP <=> ATP + NAD(+) | intracellular | 2.7.1.23 | C663_1189 or C663_2800 | -
MNXR3771_i: NADPH:NAD+ oxidoreductase | NADPH + NAD(+) <=> NADH(2-) + NADP(+) | intracellular | 1.6.1.1, 1.6.1.2 | C663_1189 or C663_2800 | -
MNXR55749_i: Nicotinate D-ribonucleotide:diphosphate phosphoribosyltransferase | H(+) + nicotinate + 5-phosphoribosyl diphosphate <=> diphosphate(3-) + nicotinate beta-D-ribonucleotide | intracellular | 2.4.2.11 | C663_3036 | -
MNXR55871_i: glycerone phosphate:iminosuccinate alkyltransferase (cyclizing) | Iminoaspartate + glycerone phosphate <=> 2 H2O + quinolinate(2-) + phosphate | intracellular | 2.5.1.72 | C663_2626 | -
MNXR3856_i: Nicotinate D-ribonucleoside:orthophosphate ribosyltransferase | H(+) + nicotinate + alpha-D-ribose 1-phosphate(2-) <=> beta-D-ribosylnicotinate + phosphate | intracellular | 2.4.2.1 | C663_2018 or C663_2225 | -
MNXR4360_i: N-Ribosylnicotinamide:orthophosphate ribosyltransferase | H(+) + nicotinamide + alpha-D-ribose 1-phosphate(2-) <=> beta-nicotinamide D-riboside + phosphate | intracellular | 2.4.2.1 | C663_2018 or C663_2225 | -